A KEGG organism pathway
Organism: Chlamydia psittaci 01DC11 (Prokaryotes > Bacteria > Chlamydiota > Chlamydia)
Derived from the reference map by orthology, which does not show that the pathway is active here.

Genes:
* CPS0A_0101: DNA polymerase III subunit epsilon [K02342; EC 2.7.7.7]
* CPS0A_0422: DNA polymerase III subunit epsilon [K02342; EC 2.7.7.7]
* dnaE (CPS0A_0087): DNA polymerase III subunit alpha [K02337; EC 2.7.7.7]
* dnaX (CPS0A_0370): DNA polymerase III subunits gamma and tau [K02343; EC 2.7.7.7]
* CPS0A_0557: DNA polymerase III subunit [K02343; EC 2.7.7.7]
* CPS0A_0454: DNA polymerase III subunit delta [K02340; EC 2.7.7.7]
* dnaN (CPS0A_0491): DNA polymerase III subunit beta [K02338; EC 2.7.7.7]
* dnaB (CPS0A_0143): replicative DNA helicase [K02314; EC 5.6.2.3]
* CPS0A_0899: DNA primase [K02316; EC 2.7.7.101]
* ssb (CPS0A_0451): single-strand binding family protein [K03111]
* CPS0A_0714: ribonuclease HII [K03470; EC 3.1.26.4]
* rnhC (CPS0A_0330): ribonuclease HIII [K03471; EC 3.1.26.4]
* ligA (CPS0A_0668): NAD-dependent DNA ligase [K01972; EC 6.5.1.2]

Name of this pathway: DNA replication - Chlamydia psittaci 01DC11
KEGG pathway chs03030
Class: Genetic Information Processing > Replication and repair

A complex network of interacting proteins and enzymes is required for DNA replication. Generally, DNA replication follows a multistep enzymatic pathway. At the DNA replication fork, a DNA helicase (DnaB or MCM complex) precedes the DNA synthetic machinery and unwinds the duplex parental DNA in cooperation with the SSB or RPA. On the leading strand, replication occurs continuously in a 5 to 3 direction, whereas on the lagging strand, DNA replication occurs discontinuously by synthesis and joining of short Okazaki fragments. In prokaryotes, the leading strand replication apparatus consists of a DNA polymerase (pol III core), a sliding clamp (beta), and a clamp loader (gamma delta complex). The DNA primase (DnaG) is needed to form RNA primers. Normally, during replication of the lagging-strand DNA template, an RNA primer is removed either by an RNase H or by the 5 to 3 exonuclease activity of DNA pol I, and the DNA ligase joins the Okazaki fragments. In eukaryotes, three DNA polymerases (alpha, delta, and epsilon) have been identified. DNA primase forms a permanent complex with DNA polymerase alpha. PCNA and RFC function as a clamp and a clamp loader. FEN 1 and RNase H1 remove the RNA from the Okazaki fragments and DNA ligase I joins the DNA.
